output_orthofinder_from_LF82 (PaulineGHG/aucomana): anaerobic energy metabolism (invertebrates, mitochondrial)
Organism: an organism or community that the file does not name
3 reactions and 7 genes.

- (S)-malate ⇌ H2O + fumarate in the cytosol. Fumarate hydratase class II, encoded by (SF4101) or (SF1634) or (SF1635).
- a rhodoquinol + fumarate → a rhodoquinone + succinate in the cytosol. Fumarate reductase, encoded by (SF4309) or (SF4311) or (SF4312).
- succinate + CoA + ATP ⇌ succinyl-CoA + ADP + phosphate in the cytosol. Succinyl-CoA ligase [adP-forming] subunit alpha, encoded by SF0568.